Organism: Mus musculus
Category: Metabolite Pathway / Metabolic
Propagated by homology from SMP0033786

Summary
A triglyceride (TG, triacylglycerol, TAG, or triacylglyceride) is an ester derived from glycerol and three fatty acids. Triglycerides are the main constituents of body fat in humans and other animals, as well as vegetable fat. They are also present in the blood to enable the bidirectional transference of adipose fat and blood glucose from the liver, and are a major component of human skin oils (Wikipedia). De novo biosynthesis of triglycerides is also known as the phosphatidic acid pathway, and it is mainly associated with the liver and adipose tissue. All membrane-localized enzymes are coloured dark green in the image. First, dihydroxyacetone phosphate (or glycerone phosphate) from glycolysis is used by the cytosolic enzyme glycerol-3-phosphate dehydrogenase [NAD(+)] to synthesize sn-glycerol 3-phosphate. Second, the mitochondrial outer membrane enzyme glycerol-3-phosphate acyltransferase esterifies an acyl-group to the sn-1 position of sn-glycerol 3-phosphate to form 1-acyl-sn-glycerol 3-phosphate (lysophosphatidic acid or LPA). The next three steps are localized to the endoplasmic reticulum membrane. The enzyme 1-acyl-sn-glycerol-3-phosphate acyltransferase converts LPA into phosphatidic acid (1,2-diacyl-sn-glycerol 3-phosphate) by esterifying an acyl-group to the sn-2 position of the glycerol backbone. Next, magnesium-dependent phosphatidate phosphatase catalyzes the conversion of phosphatidic acid into diacylglycerol. Last, the enzyme diacylglycerol O-acyltransferase synthesizes triacylglycerol from diacylglycerol and a fatty acyl-CoA.

Steps
1. NADH + Dihydroxyacetone phosphate + Hydrogen Ion => NAD + Glycerol 3-phosphate; enzyme: Glycerol-3-phosphate dehydrogenase [NAD(+)], cytoplasmic (Gpd1)
2. Eicosanoyl-CoA + Glycerol 3-phosphate => Coenzyme A + LPA(20:0/0:0); enzyme: Glycerol-3-phosphate acyltransferase 1, mitochondrial (Gpam)
3. Transport: LPA(20:0/0:0) [Mitochondrial Outer Membrane] => LPA(20:0/0:0) [Endoplasmic Reticulum Membrane]
4. Eicosanoyl-CoA + LPA(20:0/0:0) => Coenzyme A + PA(20:0/20:0); enzyme: 1-acyl-sn-glycerol-3-phosphate acyltransferase beta (Agpat2)
5. Water + PA(20:0/20:0) => DG(20:0/20:0/0:0) + Phosphate; enzyme: Phosphatidate phosphatase LPIN1 (Lpin1)
6. Isotetradecanoyl-CoA + DG(20:0/20:0/0:0) => Coenzyme A + TG(20:0/20:0/i-14:0); enzyme: Diacylglycerol O-acyltransferase 1 (Dgat1)

Linked pathways
Glycolysis via Dihydroxyacetone phosphate

Proteins
Diacylglycerol O-acyltransferase 1 (Dgat1, Q9Z2A7); Glycerol-3-phosphate acyltransferase 1, mitochondrial (Gpam, Q61586); Phosphatidate phosphatase LPIN1 (Lpin1, Q91ZP3); 1-acyl-sn-glycerol-3-phosphate acyltransferase beta (Agpat2, Q8K3K7); Glycerol-3-phosphate dehydrogenase [NAD(+)], cytoplasmic (Gpd1, P13707)

Metabolites
Coenzyme A; DG(20:0/20:0/0:0); Dihydroxyacetone phosphate; Eicosanoyl-CoA; Glycerol 3-phosphate; Hydrogen Ion; Isotetradecanoyl-CoA; LPA(20:0/0:0); NAD; NADH; PA(20:0/20:0); Phosphate; TG(20:0/20:0/i-14:0); Water

References
PMID 8944226, PMID 3027100, PMID 3755721, PMID 3015943, PMID 11792863, PMID 11138012, PMID 16141072

Pathway: De Novo Triacylglycerol Biosynthesis TG(20:0/20:0/i-14:0) (SMP0101910, PW102950)